Model Exported from COBRA Toolbox (emilpaulitz/PCM): Lightreactions (part 3 of 44)
Organism: an organism or community that the file does not name
1302 reactions and 102 genes.

117. ATPase (ATPase_h_EXP_151), EC 3.6.3.14
   Adenosine 5-diphosphate [chloroplast] + Orthophosphate [chloroplast] + 4 H+, proton [thylakoidLumen] + 0.0162728 prot_G01564 [chloroplast] + 0.00481268 prot_G01587 [chloroplast] + 0.032 prot_G01588 [chloroplast] + 0.00463818 prot_G01605 [chloroplast] + 0.0328775 prot_G01704 [chloroplast] + 0.0149979 prot_P56759 [chloroplast] -> H2O, water [chloroplast] + Adenosine 5-triphosphate [chloroplast] + 3 H+, proton [chloroplast]
   Genes: ATZin9_CG10060 and ATZin9_CG10150 and ATZin9_CG10610 and ATZin9_CG10660 and ATZin9_CG11120 and AtCg00130
   Rhea 13065, 13066; KEGG R00086; MetaNetX MNXR153054

118. ATPase (reversible) (ATPase_h_REV_EXP_151), EC 3.6.3.14
   H2O, water [chloroplast] + Adenosine 5-triphosphate [chloroplast] + 3 H+, proton [chloroplast] + 0.0162728 prot_G01564 [chloroplast] + 0.00481268 prot_G01587 [chloroplast] + 0.032 prot_G01588 [chloroplast] + 0.00463818 prot_G01605 [chloroplast] + 0.0328775 prot_G01704 [chloroplast] + 0.0149979 prot_P56759 [chloroplast] -> Adenosine 5-diphosphate [chloroplast] + Orthophosphate [chloroplast] + 4 H+, proton [thylakoidLumen]
   Genes: ATZin9_CG10060 and ATZin9_CG10150 and ATZin9_CG10610 and ATZin9_CG10660 and ATZin9_CG11120 and AtCg00130
   Rhea 13065, 13066; KEGG R00086; MetaNetX MNXR153054

119. ATPase (ATPase_h_EXP_152), EC 3.6.3.14
   Adenosine 5-diphosphate [chloroplast] + Orthophosphate [chloroplast] + 4 H+, proton [thylakoidLumen] + 0.0162728 prot_G01564 [chloroplast] + 0.00463818 prot_G01605 [chloroplast] + 0.032 prot_G01696 [chloroplast] + 0.00481268 prot_G01700 [chloroplast] + 0.0328775 prot_G01704 [chloroplast] + 0.0149979 prot_P56759 [chloroplast] -> H2O, water [chloroplast] + Adenosine 5-triphosphate [chloroplast] + 3 H+, proton [chloroplast]
   Genes: ATZin9_CG10060 and ATZin9_CG10150 and ATZin9_CG10600 and ATZin9_CG10670 and ATZin9_CG11120 and AtCg00130
   Rhea 13065, 13066; KEGG R00086; MetaNetX MNXR153054

120. ATPase (reversible) (ATPase_h_REV_EXP_152), EC 3.6.3.14
   H2O, water [chloroplast] + Adenosine 5-triphosphate [chloroplast] + 3 H+, proton [chloroplast] + 0.0162728 prot_G01564 [chloroplast] + 0.00463818 prot_G01605 [chloroplast] + 0.032 prot_G01696 [chloroplast] + 0.00481268 prot_G01700 [chloroplast] + 0.0328775 prot_G01704 [chloroplast] + 0.0149979 prot_P56759 [chloroplast] -> Adenosine 5-diphosphate [chloroplast] + Orthophosphate [chloroplast] + 4 H+, proton [thylakoidLumen]
   Genes: ATZin9_CG10060 and ATZin9_CG10150 and ATZin9_CG10600 and ATZin9_CG10670 and ATZin9_CG11120 and AtCg00130
   Rhea 13065, 13066; KEGG R00086; MetaNetX MNXR153054

121. ATPase (ATPase_h_EXP_153), EC 3.6.3.14
   Adenosine 5-diphosphate [chloroplast] + Orthophosphate [chloroplast] + 4 H+, proton [thylakoidLumen] + 0.00481268 prot_G01587 [chloroplast] + 0.032 prot_G01588 [chloroplast] + 0.00463818 prot_G01605 [chloroplast] + 0.0328775 prot_G01612 [chloroplast] + 0.0162728 prot_G01661 [chloroplast] + 0.0149979 prot_P56759 [chloroplast] -> H2O, water [chloroplast] + Adenosine 5-triphosphate [chloroplast] + 3 H+, proton [chloroplast]
   Genes: ATZin9_CG10050 and ATZin9_CG10160 and ATZin9_CG10610 and ATZin9_CG10660 and ATZin9_CG11120 and AtCg00130
   Rhea 13065, 13066; KEGG R00086; MetaNetX MNXR153054

122. ATPase (reversible) (ATPase_h_REV_EXP_153), EC 3.6.3.14
   H2O, water [chloroplast] + Adenosine 5-triphosphate [chloroplast] + 3 H+, proton [chloroplast] + 0.00481268 prot_G01587 [chloroplast] + 0.032 prot_G01588 [chloroplast] + 0.00463818 prot_G01605 [chloroplast] + 0.0328775 prot_G01612 [chloroplast] + 0.0162728 prot_G01661 [chloroplast] + 0.0149979 prot_P56759 [chloroplast] -> Adenosine 5-diphosphate [chloroplast] + Orthophosphate [chloroplast] + 4 H+, proton [thylakoidLumen]
   Genes: ATZin9_CG10050 and ATZin9_CG10160 and ATZin9_CG10610 and ATZin9_CG10660 and ATZin9_CG11120 and AtCg00130
   Rhea 13065, 13066; KEGG R00086; MetaNetX MNXR153054

123. ATPase (ATPase_h_EXP_154), EC 3.6.3.14
   Adenosine 5-diphosphate [chloroplast] + Orthophosphate [chloroplast] + 4 H+, proton [thylakoidLumen] + 0.00463818 prot_G01605 [chloroplast] + 0.0328775 prot_G01612 [chloroplast] + 0.0162728 prot_G01661 [chloroplast] + 0.032 prot_G01696 [chloroplast] + 0.00481268 prot_G01700 [chloroplast] + 0.0149979 prot_P56759 [chloroplast] -> H2O, water [chloroplast] + Adenosine 5-triphosphate [chloroplast] + 3 H+, proton [chloroplast]
   Genes: ATZin9_CG10050 and ATZin9_CG10160 and ATZin9_CG10600 and ATZin9_CG10670 and ATZin9_CG11120 and AtCg00130
   Rhea 13065, 13066; KEGG R00086; MetaNetX MNXR153054

124. ATPase (reversible) (ATPase_h_REV_EXP_154), EC 3.6.3.14
   H2O, water [chloroplast] + Adenosine 5-triphosphate [chloroplast] + 3 H+, proton [chloroplast] + 0.00463818 prot_G01605 [chloroplast] + 0.0328775 prot_G01612 [chloroplast] + 0.0162728 prot_G01661 [chloroplast] + 0.032 prot_G01696 [chloroplast] + 0.00481268 prot_G01700 [chloroplast] + 0.0149979 prot_P56759 [chloroplast] -> Adenosine 5-diphosphate [chloroplast] + Orthophosphate [chloroplast] + 4 H+, proton [thylakoidLumen]
   Genes: ATZin9_CG10050 and ATZin9_CG10160 and ATZin9_CG10600 and ATZin9_CG10670 and ATZin9_CG11120 and AtCg00130
   Rhea 13065, 13066; KEGG R00086; MetaNetX MNXR153054

125. ATPase (ATPase_h_EXP_155), EC 3.6.3.14
   Adenosine 5-diphosphate [chloroplast] + Orthophosphate [chloroplast] + 4 H+, proton [thylakoidLumen] + 0.032 prot_G01581 [chloroplast] + 0.00481268 prot_G01587 [chloroplast] + 0.00463818 prot_G01605 [chloroplast] + 0.0162728 prot_G01661 [chloroplast] + 0.0328775 prot_G01704 [chloroplast] + 0.0149979 prot_P56759 [chloroplast] -> H2O, water [chloroplast] + Adenosine 5-triphosphate [chloroplast] + 3 H+, proton [chloroplast]
   Genes: ATZin9_CG10150 and ATZin9_CG10160 and ATZin9_CG10490 and ATZin9_CG10660 and ATZin9_CG11120 and AtCg00130
   Rhea 13065, 13066; KEGG R00086; MetaNetX MNXR153054

126. ATPase (reversible) (ATPase_h_REV_EXP_155), EC 3.6.3.14
   H2O, water [chloroplast] + Adenosine 5-triphosphate [chloroplast] + 3 H+, proton [chloroplast] + 0.032 prot_G01581 [chloroplast] + 0.00481268 prot_G01587 [chloroplast] + 0.00463818 prot_G01605 [chloroplast] + 0.0162728 prot_G01661 [chloroplast] + 0.0328775 prot_G01704 [chloroplast] + 0.0149979 prot_P56759 [chloroplast] -> Adenosine 5-diphosphate [chloroplast] + Orthophosphate [chloroplast] + 4 H+, proton [thylakoidLumen]
   Genes: ATZin9_CG10150 and ATZin9_CG10160 and ATZin9_CG10490 and ATZin9_CG10660 and ATZin9_CG11120 and AtCg00130
   Rhea 13065, 13066; KEGG R00086; MetaNetX MNXR153054

127. ATPase (ATPase_h_EXP_156), EC 3.6.3.14
   Adenosine 5-diphosphate [chloroplast] + Orthophosphate [chloroplast] + 4 H+, proton [thylakoidLumen] + 0.00463818 prot_G01605 [chloroplast] + 0.0162728 prot_G01661 [chloroplast] + 0.00481268 prot_G01693 [chloroplast] + 0.032 prot_G01696 [chloroplast] + 0.0328775 prot_G01704 [chloroplast] + 0.0149979 prot_P56759 [chloroplast] -> H2O, water [chloroplast] + Adenosine 5-triphosphate [chloroplast] + 3 H+, proton [chloroplast]
   Genes: ATZin9_CG10150 and ATZin9_CG10160 and ATZin9_CG10480 and ATZin9_CG10670 and ATZin9_CG11120 and AtCg00130
   Rhea 13065, 13066; KEGG R00086; MetaNetX MNXR153054

128. ATPase (reversible) (ATPase_h_REV_EXP_156), EC 3.6.3.14
   H2O, water [chloroplast] + Adenosine 5-triphosphate [chloroplast] + 3 H+, proton [chloroplast] + 0.00463818 prot_G01605 [chloroplast] + 0.0162728 prot_G01661 [chloroplast] + 0.00481268 prot_G01693 [chloroplast] + 0.032 prot_G01696 [chloroplast] + 0.0328775 prot_G01704 [chloroplast] + 0.0149979 prot_P56759 [chloroplast] -> Adenosine 5-diphosphate [chloroplast] + Orthophosphate [chloroplast] + 4 H+, proton [thylakoidLumen]
   Genes: ATZin9_CG10150 and ATZin9_CG10160 and ATZin9_CG10480 and ATZin9_CG10670 and ATZin9_CG11120 and AtCg00130
   Rhea 13065, 13066; KEGG R00086; MetaNetX MNXR153054

129. ATPase (ATPase_h_EXP_157), EC 3.6.3.14
   Adenosine 5-diphosphate [chloroplast] + Orthophosphate [chloroplast] + 4 H+, proton [thylakoidLumen] + 0.0162728 prot_G01564 [chloroplast] + 0.032 prot_G01588 [chloroplast] + 0.00463818 prot_G01605 [chloroplast] + 0.0328775 prot_G01612 [chloroplast] + 0.00481268 prot_G01659 [chloroplast] + 0.0149979 prot_P56759 [chloroplast] -> H2O, water [chloroplast] + Adenosine 5-triphosphate [chloroplast] + 3 H+, proton [chloroplast]
   Genes: ATZin9_CG10050 and ATZin9_CG10060 and ATZin9_CG10610 and ATZin9_CG10730 and ATZin9_CG11120 and AtCg00130
   Rhea 13065, 13066; KEGG R00086; MetaNetX MNXR153054

130. ATPase (reversible) (ATPase_h_REV_EXP_157), EC 3.6.3.14
   H2O, water [chloroplast] + Adenosine 5-triphosphate [chloroplast] + 3 H+, proton [chloroplast] + 0.0162728 prot_G01564 [chloroplast] + 0.032 prot_G01588 [chloroplast] + 0.00463818 prot_G01605 [chloroplast] + 0.0328775 prot_G01612 [chloroplast] + 0.00481268 prot_G01659 [chloroplast] + 0.0149979 prot_P56759 [chloroplast] -> Adenosine 5-diphosphate [chloroplast] + Orthophosphate [chloroplast] + 4 H+, proton [thylakoidLumen]
   Genes: ATZin9_CG10050 and ATZin9_CG10060 and ATZin9_CG10610 and ATZin9_CG10730 and ATZin9_CG11120 and AtCg00130
   Rhea 13065, 13066; KEGG R00086; MetaNetX MNXR153054

131. ATPase (ATPase_h_EXP_158), EC 3.6.3.14
   Adenosine 5-diphosphate [chloroplast] + Orthophosphate [chloroplast] + 4 H+, proton [thylakoidLumen] + 0.0162728 prot_G01564 [chloroplast] + 0.00463818 prot_G01605 [chloroplast] + 0.0328775 prot_G01612 [chloroplast] + 0.00481268 prot_G01700 [chloroplast] + 0.032 prot_G01712 [chloroplast] + 0.0149979 prot_P56759 [chloroplast] -> H2O, water [chloroplast] + Adenosine 5-triphosphate [chloroplast] + 3 H+, proton [chloroplast]
   Genes: ATZin9_CG10050 and ATZin9_CG10060 and ATZin9_CG10600 and ATZin9_CG10740 and ATZin9_CG11120 and AtCg00130
   Rhea 13065, 13066; KEGG R00086; MetaNetX MNXR153054

132. ATPase (reversible) (ATPase_h_REV_EXP_158), EC 3.6.3.14
   H2O, water [chloroplast] + Adenosine 5-triphosphate [chloroplast] + 3 H+, proton [chloroplast] + 0.0162728 prot_G01564 [chloroplast] + 0.00463818 prot_G01605 [chloroplast] + 0.0328775 prot_G01612 [chloroplast] + 0.00481268 prot_G01700 [chloroplast] + 0.032 prot_G01712 [chloroplast] + 0.0149979 prot_P56759 [chloroplast] -> Adenosine 5-diphosphate [chloroplast] + Orthophosphate [chloroplast] + 4 H+, proton [thylakoidLumen]
   Genes: ATZin9_CG10050 and ATZin9_CG10060 and ATZin9_CG10600 and ATZin9_CG10740 and ATZin9_CG11120 and AtCg00130
   Rhea 13065, 13066; KEGG R00086; MetaNetX MNXR153054

133. ATPase (ATPase_h_EXP_159), EC 3.6.3.14
   Adenosine 5-diphosphate [chloroplast] + Orthophosphate [chloroplast] + 4 H+, proton [thylakoidLumen] + 0.0162728 prot_G01564 [chloroplast] + 0.00481268 prot_G01587 [chloroplast] + 0.00463818 prot_G01605 [chloroplast] + 0.0328775 prot_G01612 [chloroplast] + 0.032 prot_G01696 [chloroplast] + 0.0149979 prot_P56759 [chloroplast] -> H2O, water [chloroplast] + Adenosine 5-triphosphate [chloroplast] + 3 H+, proton [chloroplast]
   Genes: ATZin9_CG10050 and ATZin9_CG10060 and ATZin9_CG10660 and ATZin9_CG10670 and ATZin9_CG11120 and AtCg00130
   Rhea 13065, 13066; KEGG R00086; MetaNetX MNXR153054

134. ATPase (reversible) (ATPase_h_REV_EXP_159), EC 3.6.3.14
   H2O, water [chloroplast] + Adenosine 5-triphosphate [chloroplast] + 3 H+, proton [chloroplast] + 0.0162728 prot_G01564 [chloroplast] + 0.00481268 prot_G01587 [chloroplast] + 0.00463818 prot_G01605 [chloroplast] + 0.0328775 prot_G01612 [chloroplast] + 0.032 prot_G01696 [chloroplast] + 0.0149979 prot_P56759 [chloroplast] -> Adenosine 5-diphosphate [chloroplast] + Orthophosphate [chloroplast] + 4 H+, proton [thylakoidLumen]
   Genes: ATZin9_CG10050 and ATZin9_CG10060 and ATZin9_CG10660 and ATZin9_CG10670 and ATZin9_CG11120 and AtCg00130
   Rhea 13065, 13066; KEGG R00086; MetaNetX MNXR153054

135. ATPase (ATPase_h_EXP_16), EC 3.6.3.14
   Adenosine 5-diphosphate [chloroplast] + Orthophosphate [chloroplast] + 4 H+, proton [thylakoidLumen] + 0.00481268 prot_G01576 [chloroplast] + 0.0328775 prot_G01597 [chloroplast] + 0.00463818 prot_G01605 [chloroplast] + 0.0162728 prot_G01708 [chloroplast] + 0.032 prot_G01712 [chloroplast] + 0.0149979 prot_P56759 [chloroplast] -> H2O, water [chloroplast] + Adenosine 5-triphosphate [chloroplast] + 3 H+, proton [chloroplast]
   Genes: ATZin9_CG10260 and ATZin9_CG10740 and ATZin9_CG11110 and ATZin9_CG11120 and ATZin9_CG11130 and AtCg00130
   Rhea 13065, 13066; KEGG R00086; MetaNetX MNXR153054

136. ATPase (reversible) (ATPase_h_REV_EXP_16), EC 3.6.3.14
   H2O, water [chloroplast] + Adenosine 5-triphosphate [chloroplast] + 3 H+, proton [chloroplast] + 0.00481268 prot_G01576 [chloroplast] + 0.0328775 prot_G01597 [chloroplast] + 0.00463818 prot_G01605 [chloroplast] + 0.0162728 prot_G01708 [chloroplast] + 0.032 prot_G01712 [chloroplast] + 0.0149979 prot_P56759 [chloroplast] -> Adenosine 5-diphosphate [chloroplast] + Orthophosphate [chloroplast] + 4 H+, proton [thylakoidLumen]
   Genes: ATZin9_CG10260 and ATZin9_CG10740 and ATZin9_CG11110 and ATZin9_CG11120 and ATZin9_CG11130 and AtCg00130
   Rhea 13065, 13066; KEGG R00086; MetaNetX MNXR153054

137. ATPase (ATPase_h_EXP_160), EC 3.6.3.14
   Adenosine 5-diphosphate [chloroplast] + Orthophosphate [chloroplast] + 4 H+, proton [thylakoidLumen] + 0.0162728 prot_G01564 [chloroplast] + 0.032 prot_G01581 [chloroplast] + 0.00463818 prot_G01605 [chloroplast] + 0.00481268 prot_G01659 [chloroplast] + 0.0328775 prot_G01704 [chloroplast] + 0.0149979 prot_P56759 [chloroplast] -> H2O, water [chloroplast] + Adenosine 5-triphosphate [chloroplast] + 3 H+, proton [chloroplast]
   Genes: ATZin9_CG10060 and ATZin9_CG10150 and ATZin9_CG10490 and ATZin9_CG10730 and ATZin9_CG11120 and AtCg00130
   Rhea 13065, 13066; KEGG R00086; MetaNetX MNXR153054

138. ATPase (reversible) (ATPase_h_REV_EXP_160), EC 3.6.3.14
   H2O, water [chloroplast] + Adenosine 5-triphosphate [chloroplast] + 3 H+, proton [chloroplast] + 0.0162728 prot_G01564 [chloroplast] + 0.032 prot_G01581 [chloroplast] + 0.00463818 prot_G01605 [chloroplast] + 0.00481268 prot_G01659 [chloroplast] + 0.0328775 prot_G01704 [chloroplast] + 0.0149979 prot_P56759 [chloroplast] -> Adenosine 5-diphosphate [chloroplast] + Orthophosphate [chloroplast] + 4 H+, proton [thylakoidLumen]
   Genes: ATZin9_CG10060 and ATZin9_CG10150 and ATZin9_CG10490 and ATZin9_CG10730 and ATZin9_CG11120 and AtCg00130
   Rhea 13065, 13066; KEGG R00086; MetaNetX MNXR153054

139. ATPase (ATPase_h_EXP_161), EC 3.6.3.14
   Adenosine 5-diphosphate [chloroplast] + Orthophosphate [chloroplast] + 4 H+, proton [thylakoidLumen] + 0.0162728 prot_G01564 [chloroplast] + 0.00463818 prot_G01605 [chloroplast] + 0.00481268 prot_G01693 [chloroplast] + 0.0328775 prot_G01704 [chloroplast] + 0.032 prot_G01712 [chloroplast] + 0.0149979 prot_P56759 [chloroplast] -> H2O, water [chloroplast] + Adenosine 5-triphosphate [chloroplast] + 3 H+, proton [chloroplast]
   Genes: ATZin9_CG10060 and ATZin9_CG10150 and ATZin9_CG10480 and ATZin9_CG10740 and ATZin9_CG11120 and AtCg00130
   Rhea 13065, 13066; KEGG R00086; MetaNetX MNXR153054

140. ATPase (reversible) (ATPase_h_REV_EXP_161), EC 3.6.3.14
   H2O, water [chloroplast] + Adenosine 5-triphosphate [chloroplast] + 3 H+, proton [chloroplast] + 0.0162728 prot_G01564 [chloroplast] + 0.00463818 prot_G01605 [chloroplast] + 0.00481268 prot_G01693 [chloroplast] + 0.0328775 prot_G01704 [chloroplast] + 0.032 prot_G01712 [chloroplast] + 0.0149979 prot_P56759 [chloroplast] -> Adenosine 5-diphosphate [chloroplast] + Orthophosphate [chloroplast] + 4 H+, proton [thylakoidLumen]
   Genes: ATZin9_CG10060 and ATZin9_CG10150 and ATZin9_CG10480 and ATZin9_CG10740 and ATZin9_CG11120 and AtCg00130
   Rhea 13065, 13066; KEGG R00086; MetaNetX MNXR153054

141. ATPase (ATPase_h_EXP_162), EC 3.6.3.14
   Adenosine 5-diphosphate [chloroplast] + Orthophosphate [chloroplast] + 4 H+, proton [thylakoidLumen] + 0.032 prot_G01581 [chloroplast] + 0.00463818 prot_G01605 [chloroplast] + 0.0328775 prot_G01612 [chloroplast] + 0.00481268 prot_G01659 [chloroplast] + 0.0162728 prot_G01661 [chloroplast] + 0.0149979 prot_P56759 [chloroplast] -> H2O, water [chloroplast] + Adenosine 5-triphosphate [chloroplast] + 3 H+, proton [chloroplast]
   Genes: ATZin9_CG10050 and ATZin9_CG10160 and ATZin9_CG10490 and ATZin9_CG10730 and ATZin9_CG11120 and AtCg00130
   Rhea 13065, 13066; KEGG R00086; MetaNetX MNXR153054

142. ATPase (reversible) (ATPase_h_REV_EXP_162), EC 3.6.3.14
   H2O, water [chloroplast] + Adenosine 5-triphosphate [chloroplast] + 3 H+, proton [chloroplast] + 0.032 prot_G01581 [chloroplast] + 0.00463818 prot_G01605 [chloroplast] + 0.0328775 prot_G01612 [chloroplast] + 0.00481268 prot_G01659 [chloroplast] + 0.0162728 prot_G01661 [chloroplast] + 0.0149979 prot_P56759 [chloroplast] -> Adenosine 5-diphosphate [chloroplast] + Orthophosphate [chloroplast] + 4 H+, proton [thylakoidLumen]
   Genes: ATZin9_CG10050 and ATZin9_CG10160 and ATZin9_CG10490 and ATZin9_CG10730 and ATZin9_CG11120 and AtCg00130
   Rhea 13065, 13066; KEGG R00086; MetaNetX MNXR153054

143. ATPase (ATPase_h_EXP_163), EC 3.6.3.14
   Adenosine 5-diphosphate [chloroplast] + Orthophosphate [chloroplast] + 4 H+, proton [thylakoidLumen] + 0.00463818 prot_G01605 [chloroplast] + 0.0328775 prot_G01612 [chloroplast] + 0.0162728 prot_G01661 [chloroplast] + 0.00481268 prot_G01693 [chloroplast] + 0.032 prot_G01712 [chloroplast] + 0.0149979 prot_P56759 [chloroplast] -> H2O, water [chloroplast] + Adenosine 5-triphosphate [chloroplast] + 3 H+, proton [chloroplast]
   Genes: ATZin9_CG10050 and ATZin9_CG10160 and ATZin9_CG10480 and ATZin9_CG10740 and ATZin9_CG11120 and AtCg00130
   Rhea 13065, 13066; KEGG R00086; MetaNetX MNXR153054

144. ATPase (reversible) (ATPase_h_REV_EXP_163), EC 3.6.3.14
   H2O, water [chloroplast] + Adenosine 5-triphosphate [chloroplast] + 3 H+, proton [chloroplast] + 0.00463818 prot_G01605 [chloroplast] + 0.0328775 prot_G01612 [chloroplast] + 0.0162728 prot_G01661 [chloroplast] + 0.00481268 prot_G01693 [chloroplast] + 0.032 prot_G01712 [chloroplast] + 0.0149979 prot_P56759 [chloroplast] -> Adenosine 5-diphosphate [chloroplast] + Orthophosphate [chloroplast] + 4 H+, proton [thylakoidLumen]
   Genes: ATZin9_CG10050 and ATZin9_CG10160 and ATZin9_CG10480 and ATZin9_CG10740 and ATZin9_CG11120 and AtCg00130
   Rhea 13065, 13066; KEGG R00086; MetaNetX MNXR153054

145. ATPase (ATPase_h_EXP_164), EC 3.6.3.14
   Adenosine 5-diphosphate [chloroplast] + Orthophosphate [chloroplast] + 4 H+, proton [thylakoidLumen] + 0.0162728 prot_G01564 [chloroplast] + 0.032 prot_G01588 [chloroplast] + 0.00463818 prot_G01605 [chloroplast] + 0.00481268 prot_G01700 [chloroplast] + 0.0328775 prot_G01704 [chloroplast] + 0.0149979 prot_P56759 [chloroplast] -> H2O, water [chloroplast] + Adenosine 5-triphosphate [chloroplast] + 3 H+, proton [chloroplast]
   Genes: ATZin9_CG10060 and ATZin9_CG10150 and ATZin9_CG10600 and ATZin9_CG10610 and ATZin9_CG11120 and AtCg00130
   Rhea 13065, 13066; KEGG R00086; MetaNetX MNXR153054

146. ATPase (reversible) (ATPase_h_REV_EXP_164), EC 3.6.3.14
   H2O, water [chloroplast] + Adenosine 5-triphosphate [chloroplast] + 3 H+, proton [chloroplast] + 0.0162728 prot_G01564 [chloroplast] + 0.032 prot_G01588 [chloroplast] + 0.00463818 prot_G01605 [chloroplast] + 0.00481268 prot_G01700 [chloroplast] + 0.0328775 prot_G01704 [chloroplast] + 0.0149979 prot_P56759 [chloroplast] -> Adenosine 5-diphosphate [chloroplast] + Orthophosphate [chloroplast] + 4 H+, proton [thylakoidLumen]
   Genes: ATZin9_CG10060 and ATZin9_CG10150 and ATZin9_CG10600 and ATZin9_CG10610 and ATZin9_CG11120 and AtCg00130
   Rhea 13065, 13066; KEGG R00086; MetaNetX MNXR153054

147. ATPase (ATPase_h_EXP_165), EC 3.6.3.14
   Adenosine 5-diphosphate [chloroplast] + Orthophosphate [chloroplast] + 4 H+, proton [thylakoidLumen] + 0.032 prot_G01588 [chloroplast] + 0.00463818 prot_G01605 [chloroplast] + 0.0328775 prot_G01612 [chloroplast] + 0.0162728 prot_G01661 [chloroplast] + 0.00481268 prot_G01700 [chloroplast] + 0.0149979 prot_P56759 [chloroplast] -> H2O, water [chloroplast] + Adenosine 5-triphosphate [chloroplast] + 3 H+, proton [chloroplast]
   Genes: ATZin9_CG10050 and ATZin9_CG10160 and ATZin9_CG10600 and ATZin9_CG10610 and ATZin9_CG11120 and AtCg00130
   Rhea 13065, 13066; KEGG R00086; MetaNetX MNXR153054

148. ATPase (reversible) (ATPase_h_REV_EXP_165), EC 3.6.3.14
   H2O, water [chloroplast] + Adenosine 5-triphosphate [chloroplast] + 3 H+, proton [chloroplast] + 0.032 prot_G01588 [chloroplast] + 0.00463818 prot_G01605 [chloroplast] + 0.0328775 prot_G01612 [chloroplast] + 0.0162728 prot_G01661 [chloroplast] + 0.00481268 prot_G01700 [chloroplast] + 0.0149979 prot_P56759 [chloroplast] -> Adenosine 5-diphosphate [chloroplast] + Orthophosphate [chloroplast] + 4 H+, proton [thylakoidLumen]
   Genes: ATZin9_CG10050 and ATZin9_CG10160 and ATZin9_CG10600 and ATZin9_CG10610 and ATZin9_CG11120 and AtCg00130
   Rhea 13065, 13066; KEGG R00086; MetaNetX MNXR153054

149. ATPase (ATPase_h_EXP_166), EC 3.6.3.14
   Adenosine 5-diphosphate [chloroplast] + Orthophosphate [chloroplast] + 4 H+, proton [thylakoidLumen] + 0.032 prot_G01581 [chloroplast] + 0.00463818 prot_G01605 [chloroplast] + 0.0162728 prot_G01661 [chloroplast] + 0.00481268 prot_G01700 [chloroplast] + 0.0328775 prot_G01704 [chloroplast] + 0.0149979 prot_P56759 [chloroplast] -> H2O, water [chloroplast] + Adenosine 5-triphosphate [chloroplast] + 3 H+, proton [chloroplast]
   Genes: ATZin9_CG10150 and ATZin9_CG10160 and ATZin9_CG10490 and ATZin9_CG10600 and ATZin9_CG11120 and AtCg00130
   Rhea 13065, 13066; KEGG R00086; MetaNetX MNXR153054

150. ATPase (reversible) (ATPase_h_REV_EXP_166), EC 3.6.3.14
   H2O, water [chloroplast] + Adenosine 5-triphosphate [chloroplast] + 3 H+, proton [chloroplast] + 0.032 prot_G01581 [chloroplast] + 0.00463818 prot_G01605 [chloroplast] + 0.0162728 prot_G01661 [chloroplast] + 0.00481268 prot_G01700 [chloroplast] + 0.0328775 prot_G01704 [chloroplast] + 0.0149979 prot_P56759 [chloroplast] -> Adenosine 5-diphosphate [chloroplast] + Orthophosphate [chloroplast] + 4 H+, proton [thylakoidLumen]
   Genes: ATZin9_CG10150 and ATZin9_CG10160 and ATZin9_CG10490 and ATZin9_CG10600 and ATZin9_CG11120 and AtCg00130
   Rhea 13065, 13066; KEGG R00086; MetaNetX MNXR153054

151. ATPase (ATPase_h_EXP_167), EC 3.6.3.14
   Adenosine 5-diphosphate [chloroplast] + Orthophosphate [chloroplast] + 4 H+, proton [thylakoidLumen] + 0.032 prot_G01588 [chloroplast] + 0.00463818 prot_G01605 [chloroplast] + 0.0162728 prot_G01661 [chloroplast] + 0.00481268 prot_G01693 [chloroplast] + 0.0328775 prot_G01704 [chloroplast] + 0.0149979 prot_P56759 [chloroplast] -> H2O, water [chloroplast] + Adenosine 5-triphosphate [chloroplast] + 3 H+, proton [chloroplast]
   Genes: ATZin9_CG10150 and ATZin9_CG10160 and ATZin9_CG10480 and ATZin9_CG10610 and ATZin9_CG11120 and AtCg00130
   Rhea 13065, 13066; KEGG R00086; MetaNetX MNXR153054

152. ATPase (reversible) (ATPase_h_REV_EXP_167), EC 3.6.3.14
   H2O, water [chloroplast] + Adenosine 5-triphosphate [chloroplast] + 3 H+, proton [chloroplast] + 0.032 prot_G01588 [chloroplast] + 0.00463818 prot_G01605 [chloroplast] + 0.0162728 prot_G01661 [chloroplast] + 0.00481268 prot_G01693 [chloroplast] + 0.0328775 prot_G01704 [chloroplast] + 0.0149979 prot_P56759 [chloroplast] -> Adenosine 5-diphosphate [chloroplast] + Orthophosphate [chloroplast] + 4 H+, proton [thylakoidLumen]
   Genes: ATZin9_CG10150 and ATZin9_CG10160 and ATZin9_CG10480 and ATZin9_CG10610 and ATZin9_CG11120 and AtCg00130
   Rhea 13065, 13066; KEGG R00086; MetaNetX MNXR153054

153. ATPase (ATPase_h_EXP_168), EC 3.6.3.14
   Adenosine 5-diphosphate [chloroplast] + Orthophosphate [chloroplast] + 4 H+, proton [thylakoidLumen] + 0.0162728 prot_G01564 [chloroplast] + 0.00481268 prot_G01587 [chloroplast] + 0.032 prot_G01588 [chloroplast] + 0.00463818 prot_G01605 [chloroplast] + 0.0328775 prot_G01612 [chloroplast] + 0.0149979 prot_P56759 [chloroplast] -> H2O, water [chloroplast] + Adenosine 5-triphosphate [chloroplast] + 3 H+, proton [chloroplast]
   Genes: ATZin9_CG10050 and ATZin9_CG10060 and ATZin9_CG10610 and ATZin9_CG10660 and ATZin9_CG11120 and AtCg00130
   Rhea 13065, 13066; KEGG R00086; MetaNetX MNXR153054

154. ATPase (reversible) (ATPase_h_REV_EXP_168), EC 3.6.3.14
   H2O, water [chloroplast] + Adenosine 5-triphosphate [chloroplast] + 3 H+, proton [chloroplast] + 0.0162728 prot_G01564 [chloroplast] + 0.00481268 prot_G01587 [chloroplast] + 0.032 prot_G01588 [chloroplast] + 0.00463818 prot_G01605 [chloroplast] + 0.0328775 prot_G01612 [chloroplast] + 0.0149979 prot_P56759 [chloroplast] -> Adenosine 5-diphosphate [chloroplast] + Orthophosphate [chloroplast] + 4 H+, proton [thylakoidLumen]
   Genes: ATZin9_CG10050 and ATZin9_CG10060 and ATZin9_CG10610 and ATZin9_CG10660 and ATZin9_CG11120 and AtCg00130
   Rhea 13065, 13066; KEGG R00086; MetaNetX MNXR153054

155. ATPase (ATPase_h_EXP_169), EC 3.6.3.14
   Adenosine 5-diphosphate [chloroplast] + Orthophosphate [chloroplast] + 4 H+, proton [thylakoidLumen] + 0.0162728 prot_G01564 [chloroplast] + 0.00463818 prot_G01605 [chloroplast] + 0.0328775 prot_G01612 [chloroplast] + 0.032 prot_G01696 [chloroplast] + 0.00481268 prot_G01700 [chloroplast] + 0.0149979 prot_P56759 [chloroplast] -> H2O, water [chloroplast] + Adenosine 5-triphosphate [chloroplast] + 3 H+, proton [chloroplast]
   Genes: ATZin9_CG10050 and ATZin9_CG10060 and ATZin9_CG10600 and ATZin9_CG10670 and ATZin9_CG11120 and AtCg00130
   Rhea 13065, 13066; KEGG R00086; MetaNetX MNXR153054

156. ATPase (reversible) (ATPase_h_REV_EXP_169), EC 3.6.3.14
   H2O, water [chloroplast] + Adenosine 5-triphosphate [chloroplast] + 3 H+, proton [chloroplast] + 0.0162728 prot_G01564 [chloroplast] + 0.00463818 prot_G01605 [chloroplast] + 0.0328775 prot_G01612 [chloroplast] + 0.032 prot_G01696 [chloroplast] + 0.00481268 prot_G01700 [chloroplast] + 0.0149979 prot_P56759 [chloroplast] -> Adenosine 5-diphosphate [chloroplast] + Orthophosphate [chloroplast] + 4 H+, proton [thylakoidLumen]
   Genes: ATZin9_CG10050 and ATZin9_CG10060 and ATZin9_CG10600 and ATZin9_CG10670 and ATZin9_CG11120 and AtCg00130
   Rhea 13065, 13066; KEGG R00086; MetaNetX MNXR153054

157. ATPase (ATPase_h_EXP_17), EC 3.6.3.14
   Adenosine 5-diphosphate [chloroplast] + Orthophosphate [chloroplast] + 4 H+, proton [thylakoidLumen] + 0.032 prot_G01581 [chloroplast] + 0.0328775 prot_G01597 [chloroplast] + 0.00463818 prot_G01605 [chloroplast] + 0.00481268 prot_G01693 [chloroplast] + 0.0162728 prot_G01708 [chloroplast] + 0.0149979 prot_P56759 [chloroplast] -> H2O, water [chloroplast] + Adenosine 5-triphosphate [chloroplast] + 3 H+, proton [chloroplast]
   Genes: ATZin9_CG10480 and ATZin9_CG10490 and ATZin9_CG11110 and ATZin9_CG11120 and ATZin9_CG11130 and AtCg00130
   Rhea 13065, 13066; KEGG R00086; MetaNetX MNXR153054

158. ATPase (reversible) (ATPase_h_REV_EXP_17), EC 3.6.3.14
   H2O, water [chloroplast] + Adenosine 5-triphosphate [chloroplast] + 3 H+, proton [chloroplast] + 0.032 prot_G01581 [chloroplast] + 0.0328775 prot_G01597 [chloroplast] + 0.00463818 prot_G01605 [chloroplast] + 0.00481268 prot_G01693 [chloroplast] + 0.0162728 prot_G01708 [chloroplast] + 0.0149979 prot_P56759 [chloroplast] -> Adenosine 5-diphosphate [chloroplast] + Orthophosphate [chloroplast] + 4 H+, proton [thylakoidLumen]
   Genes: ATZin9_CG10480 and ATZin9_CG10490 and ATZin9_CG11110 and ATZin9_CG11120 and ATZin9_CG11130 and AtCg00130
   Rhea 13065, 13066; KEGG R00086; MetaNetX MNXR153054

159. ATPase (ATPase_h_EXP_170), EC 3.6.3.14
   Adenosine 5-diphosphate [chloroplast] + Orthophosphate [chloroplast] + 4 H+, proton [thylakoidLumen] + 0.0162728 prot_G01564 [chloroplast] + 0.032 prot_G01581 [chloroplast] + 0.00481268 prot_G01587 [chloroplast] + 0.00463818 prot_G01605 [chloroplast] + 0.0328775 prot_G01704 [chloroplast] + 0.0149979 prot_P56759 [chloroplast] -> H2O, water [chloroplast] + Adenosine 5-triphosphate [chloroplast] + 3 H+, proton [chloroplast]
   Genes: ATZin9_CG10060 and ATZin9_CG10150 and ATZin9_CG10490 and ATZin9_CG10660 and ATZin9_CG11120 and AtCg00130
   Rhea 13065, 13066; KEGG R00086; MetaNetX MNXR153054

160. ATPase (reversible) (ATPase_h_REV_EXP_170), EC 3.6.3.14
   H2O, water [chloroplast] + Adenosine 5-triphosphate [chloroplast] + 3 H+, proton [chloroplast] + 0.0162728 prot_G01564 [chloroplast] + 0.032 prot_G01581 [chloroplast] + 0.00481268 prot_G01587 [chloroplast] + 0.00463818 prot_G01605 [chloroplast] + 0.0328775 prot_G01704 [chloroplast] + 0.0149979 prot_P56759 [chloroplast] -> Adenosine 5-diphosphate [chloroplast] + Orthophosphate [chloroplast] + 4 H+, proton [thylakoidLumen]
   Genes: ATZin9_CG10060 and ATZin9_CG10150 and ATZin9_CG10490 and ATZin9_CG10660 and ATZin9_CG11120 and AtCg00130
   Rhea 13065, 13066; KEGG R00086; MetaNetX MNXR153054

161. ATPase (ATPase_h_EXP_171), EC 3.6.3.14
   Adenosine 5-diphosphate [chloroplast] + Orthophosphate [chloroplast] + 4 H+, proton [thylakoidLumen] + 0.0162728 prot_G01564 [chloroplast] + 0.00463818 prot_G01605 [chloroplast] + 0.00481268 prot_G01693 [chloroplast] + 0.032 prot_G01696 [chloroplast] + 0.0328775 prot_G01704 [chloroplast] + 0.0149979 prot_P56759 [chloroplast] -> H2O, water [chloroplast] + Adenosine 5-triphosphate [chloroplast] + 3 H+, proton [chloroplast]
   Genes: ATZin9_CG10060 and ATZin9_CG10150 and ATZin9_CG10480 and ATZin9_CG10670 and ATZin9_CG11120 and AtCg00130
   Rhea 13065, 13066; KEGG R00086; MetaNetX MNXR153054

162. ATPase (reversible) (ATPase_h_REV_EXP_171), EC 3.6.3.14
   H2O, water [chloroplast] + Adenosine 5-triphosphate [chloroplast] + 3 H+, proton [chloroplast] + 0.0162728 prot_G01564 [chloroplast] + 0.00463818 prot_G01605 [chloroplast] + 0.00481268 prot_G01693 [chloroplast] + 0.032 prot_G01696 [chloroplast] + 0.0328775 prot_G01704 [chloroplast] + 0.0149979 prot_P56759 [chloroplast] -> Adenosine 5-diphosphate [chloroplast] + Orthophosphate [chloroplast] + 4 H+, proton [thylakoidLumen]
   Genes: ATZin9_CG10060 and ATZin9_CG10150 and ATZin9_CG10480 and ATZin9_CG10670 and ATZin9_CG11120 and AtCg00130
   Rhea 13065, 13066; KEGG R00086; MetaNetX MNXR153054

163. ATPase (ATPase_h_EXP_172), EC 3.6.3.14
   Adenosine 5-diphosphate [chloroplast] + Orthophosphate [chloroplast] + 4 H+, proton [thylakoidLumen] + 0.032 prot_G01581 [chloroplast] + 0.00481268 prot_G01587 [chloroplast] + 0.00463818 prot_G01605 [chloroplast] + 0.0328775 prot_G01612 [chloroplast] + 0.0162728 prot_G01661 [chloroplast] + 0.0149979 prot_P56759 [chloroplast] -> H2O, water [chloroplast] + Adenosine 5-triphosphate [chloroplast] + 3 H+, proton [chloroplast]
   Genes: ATZin9_CG10050 and ATZin9_CG10160 and ATZin9_CG10490 and ATZin9_CG10660 and ATZin9_CG11120 and AtCg00130
   Rhea 13065, 13066; KEGG R00086; MetaNetX MNXR153054

164. ATPase (reversible) (ATPase_h_REV_EXP_172), EC 3.6.3.14
   H2O, water [chloroplast] + Adenosine 5-triphosphate [chloroplast] + 3 H+, proton [chloroplast] + 0.032 prot_G01581 [chloroplast] + 0.00481268 prot_G01587 [chloroplast] + 0.00463818 prot_G01605 [chloroplast] + 0.0328775 prot_G01612 [chloroplast] + 0.0162728 prot_G01661 [chloroplast] + 0.0149979 prot_P56759 [chloroplast] -> Adenosine 5-diphosphate [chloroplast] + Orthophosphate [chloroplast] + 4 H+, proton [thylakoidLumen]
   Genes: ATZin9_CG10050 and ATZin9_CG10160 and ATZin9_CG10490 and ATZin9_CG10660 and ATZin9_CG11120 and AtCg00130
   Rhea 13065, 13066; KEGG R00086; MetaNetX MNXR153054

165. ATPase (ATPase_h_EXP_173), EC 3.6.3.14
   Adenosine 5-diphosphate [chloroplast] + Orthophosphate [chloroplast] + 4 H+, proton [thylakoidLumen] + 0.00463818 prot_G01605 [chloroplast] + 0.0328775 prot_G01612 [chloroplast] + 0.0162728 prot_G01661 [chloroplast] + 0.00481268 prot_G01693 [chloroplast] + 0.032 prot_G01696 [chloroplast] + 0.0149979 prot_P56759 [chloroplast] -> H2O, water [chloroplast] + Adenosine 5-triphosphate [chloroplast] + 3 H+, proton [chloroplast]
   Genes: ATZin9_CG10050 and ATZin9_CG10160 and ATZin9_CG10480 and ATZin9_CG10670 and ATZin9_CG11120 and AtCg00130
   Rhea 13065, 13066; KEGG R00086; MetaNetX MNXR153054

166. ATPase (reversible) (ATPase_h_REV_EXP_173), EC 3.6.3.14
   H2O, water [chloroplast] + Adenosine 5-triphosphate [chloroplast] + 3 H+, proton [chloroplast] + 0.00463818 prot_G01605 [chloroplast] + 0.0328775 prot_G01612 [chloroplast] + 0.0162728 prot_G01661 [chloroplast] + 0.00481268 prot_G01693 [chloroplast] + 0.032 prot_G01696 [chloroplast] + 0.0149979 prot_P56759 [chloroplast] -> Adenosine 5-diphosphate [chloroplast] + Orthophosphate [chloroplast] + 4 H+, proton [thylakoidLumen]
   Genes: ATZin9_CG10050 and ATZin9_CG10160 and ATZin9_CG10480 and ATZin9_CG10670 and ATZin9_CG11120 and AtCg00130
   Rhea 13065, 13066; KEGG R00086; MetaNetX MNXR153054

167. ATPase (ATPase_h_EXP_174), EC 3.6.3.14
   Adenosine 5-diphosphate [chloroplast] + Orthophosphate [chloroplast] + 4 H+, proton [thylakoidLumen] + 0.0162728 prot_G01564 [chloroplast] + 0.032 prot_G01581 [chloroplast] + 0.00463818 prot_G01605 [chloroplast] + 0.0328775 prot_G01612 [chloroplast] + 0.00481268 prot_G01659 [chloroplast] + 0.0149979 prot_P56759 [chloroplast] -> H2O, water [chloroplast] + Adenosine 5-triphosphate [chloroplast] + 3 H+, proton [chloroplast]
   Genes: ATZin9_CG10050 and ATZin9_CG10060 and ATZin9_CG10490 and ATZin9_CG10730 and ATZin9_CG11120 and AtCg00130
   Rhea 13065, 13066; KEGG R00086; MetaNetX MNXR153054

168. ATPase (reversible) (ATPase_h_REV_EXP_174), EC 3.6.3.14
   H2O, water [chloroplast] + Adenosine 5-triphosphate [chloroplast] + 3 H+, proton [chloroplast] + 0.0162728 prot_G01564 [chloroplast] + 0.032 prot_G01581 [chloroplast] + 0.00463818 prot_G01605 [chloroplast] + 0.0328775 prot_G01612 [chloroplast] + 0.00481268 prot_G01659 [chloroplast] + 0.0149979 prot_P56759 [chloroplast] -> Adenosine 5-diphosphate [chloroplast] + Orthophosphate [chloroplast] + 4 H+, proton [thylakoidLumen]
   Genes: ATZin9_CG10050 and ATZin9_CG10060 and ATZin9_CG10490 and ATZin9_CG10730 and ATZin9_CG11120 and AtCg00130
   Rhea 13065, 13066; KEGG R00086; MetaNetX MNXR153054

169. ATPase (ATPase_h_EXP_175), EC 3.6.3.14
   Adenosine 5-diphosphate [chloroplast] + Orthophosphate [chloroplast] + 4 H+, proton [thylakoidLumen] + 0.0162728 prot_G01564 [chloroplast] + 0.00463818 prot_G01605 [chloroplast] + 0.0328775 prot_G01612 [chloroplast] + 0.00481268 prot_G01693 [chloroplast] + 0.032 prot_G01712 [chloroplast] + 0.0149979 prot_P56759 [chloroplast] -> H2O, water [chloroplast] + Adenosine 5-triphosphate [chloroplast] + 3 H+, proton [chloroplast]
   Genes: ATZin9_CG10050 and ATZin9_CG10060 and ATZin9_CG10480 and ATZin9_CG10740 and ATZin9_CG11120 and AtCg00130
   Rhea 13065, 13066; KEGG R00086; MetaNetX MNXR153054

170. ATPase (reversible) (ATPase_h_REV_EXP_175), EC 3.6.3.14
   H2O, water [chloroplast] + Adenosine 5-triphosphate [chloroplast] + 3 H+, proton [chloroplast] + 0.0162728 prot_G01564 [chloroplast] + 0.00463818 prot_G01605 [chloroplast] + 0.0328775 prot_G01612 [chloroplast] + 0.00481268 prot_G01693 [chloroplast] + 0.032 prot_G01712 [chloroplast] + 0.0149979 prot_P56759 [chloroplast] -> Adenosine 5-diphosphate [chloroplast] + Orthophosphate [chloroplast] + 4 H+, proton [thylakoidLumen]
   Genes: ATZin9_CG10050 and ATZin9_CG10060 and ATZin9_CG10480 and ATZin9_CG10740 and ATZin9_CG11120 and AtCg00130
   Rhea 13065, 13066; KEGG R00086; MetaNetX MNXR153054

171. ATPase (ATPase_h_EXP_176), EC 3.6.3.14
   Adenosine 5-diphosphate [chloroplast] + Orthophosphate [chloroplast] + 4 H+, proton [thylakoidLumen] + 0.0162728 prot_G01564 [chloroplast] + 0.032 prot_G01588 [chloroplast] + 0.00463818 prot_G01605 [chloroplast] + 0.0328775 prot_G01612 [chloroplast] + 0.00481268 prot_G01700 [chloroplast] + 0.0149979 prot_P56759 [chloroplast] -> H2O, water [chloroplast] + Adenosine 5-triphosphate [chloroplast] + 3 H+, proton [chloroplast]
   Genes: ATZin9_CG10050 and ATZin9_CG10060 and ATZin9_CG10600 and ATZin9_CG10610 and ATZin9_CG11120 and AtCg00130
   Rhea 13065, 13066; KEGG R00086; MetaNetX MNXR153054

172. ATPase (reversible) (ATPase_h_REV_EXP_176), EC 3.6.3.14
   H2O, water [chloroplast] + Adenosine 5-triphosphate [chloroplast] + 3 H+, proton [chloroplast] + 0.0162728 prot_G01564 [chloroplast] + 0.032 prot_G01588 [chloroplast] + 0.00463818 prot_G01605 [chloroplast] + 0.0328775 prot_G01612 [chloroplast] + 0.00481268 prot_G01700 [chloroplast] + 0.0149979 prot_P56759 [chloroplast] -> Adenosine 5-diphosphate [chloroplast] + Orthophosphate [chloroplast] + 4 H+, proton [thylakoidLumen]
   Genes: ATZin9_CG10050 and ATZin9_CG10060 and ATZin9_CG10600 and ATZin9_CG10610 and ATZin9_CG11120 and AtCg00130
   Rhea 13065, 13066; KEGG R00086; MetaNetX MNXR153054

173. ATPase (ATPase_h_EXP_177), EC 3.6.3.14
   Adenosine 5-diphosphate [chloroplast] + Orthophosphate [chloroplast] + 4 H+, proton [thylakoidLumen] + 0.00463818 prot_G01605 [chloroplast] + 0.00481268 prot_G01659 [chloroplast] + 0.0162728 prot_G01661 [chloroplast] + 0.032 prot_G01691 [chloroplast] + 0.0328775 prot_G01704 [chloroplast] + 0.0149979 prot_P56759 [chloroplast] -> H2O, water [chloroplast] + Adenosine 5-triphosphate [chloroplast] + 3 H+, proton [chloroplast]
   Genes: ATZin9_CG10150 and ATZin9_CG10160 and ATZin9_CG10270 and ATZin9_CG10730 and ATZin9_CG11120 and AtCg00130
   Rhea 13065, 13066; KEGG R00086; MetaNetX MNXR153054

174. ATPase (reversible) (ATPase_h_REV_EXP_177), EC 3.6.3.14
   H2O, water [chloroplast] + Adenosine 5-triphosphate [chloroplast] + 3 H+, proton [chloroplast] + 0.00463818 prot_G01605 [chloroplast] + 0.00481268 prot_G01659 [chloroplast] + 0.0162728 prot_G01661 [chloroplast] + 0.032 prot_G01691 [chloroplast] + 0.0328775 prot_G01704 [chloroplast] + 0.0149979 prot_P56759 [chloroplast] -> Adenosine 5-diphosphate [chloroplast] + Orthophosphate [chloroplast] + 4 H+, proton [thylakoidLumen]
   Genes: ATZin9_CG10150 and ATZin9_CG10160 and ATZin9_CG10270 and ATZin9_CG10730 and ATZin9_CG11120 and AtCg00130
   Rhea 13065, 13066; KEGG R00086; MetaNetX MNXR153054